beta-Alanine metabolism in Dielma fastidiosa
Subsystem of Dielma_fastidiosa_AF31 (FreilichLab/Supplementary_methanogenesis), a genome-scale metabolic model of Dielma fastidiosa. It holds 5 reactions and 5 genes.
The model file names no subsystems; reactions are grouped by the subsystem or pathway that their identifiers have in BiGG, VMH, KEGG or MetaCyc, so a group may be only a fragment of its pathway.

- H+ + L-Aspartate => CO2 + beta-Alanine in the cytosol_0. L aspartate 1 carboxy lyase beta alanine forming (EC 4.1.1.11, 4.1.1.15), encoded by fig_6666666_901742_peg_572.
- ATP + Pantoate + beta-Alanine => PPi + PAN + AMP in the cytosol_0. Pantoate beta alanine ligase AMP forming (EC 6.3.2.1), encoded by fig_6666666_901742_peg_571.
- 2 H+ + NADH + beta-Alanine <=> H2O + 3-Aminopropanal + NAD in the cytosol_0. 3 aminopropanal NAD plus oxidoreductase (EC 1.2.1.-, 1.2.1.19, 1.2.1.3), encoded by fig_6666666_901742_peg_787.
- 3-Aminopropanal + H2O2 + NH3 => O2 + H2O + 1,3-Propanediamine in the cytosol_0. primary amine oxidase (EC 1.4.3.21, 1.4.3.22, 1.4.3.6), no gene assigned.
- H2O + N-Acetyl-beta-alanine <=> Acetate + beta-Alanine in the cytosol_0. N-Acetyl-beta-alanine amidohydrolase (EC 3.5.1.21), encoded by fig_6666666_901742_peg_3016 or fig_6666666_901742_peg_159.

Genes: fig_6666666_901742_peg_571, fig_6666666_901742_peg_787, fig_6666666_901742_peg_572, fig_6666666_901742_peg_3016, fig_6666666_901742_peg_159